Lactobacillus plantarum strain B21 (Tjmoutinho/Lactobacillus): Ubiquinone and other terpenoid-quinone biosynthesis
Organism: Lactiplantibacillus plantarum
7 reactions and 8 genes.
The model file names no subsystems; reactions are grouped by the subsystem or pathway that their identifiers have in BiGG, VMH, KEGG or MetaCyc, so a group may be only a fragment of its pathway.

- 2-Oxoglutarate + L-Tyrosine <=> L-Glutamate + p-hydroxyphenylpyruvate in the cytosol. L-Tyrosine:2-oxoglutarate aminotransferase (EC 2.6.1.1, 2.6.1.5, 2.6.1.57), encoded by (1590_._144_._peg_._1110 or 1590_._144_._peg_._1202 or 1590_._144_._peg_._1204 or 1590_._144_._peg_._1501 or 1590_._144_._peg_._2339 or 1590_._144_._peg_._2340 or 1590_._144_._peg_._735) or 1590_._144_._peg_._2236.
- S-Adenosyl-L-methionine + 2-Octaprenyl-6-methoxy-1,4-benzoquinone => S-Adenosyl-homocysteine + H+ + 2-Octaprenyl-3-methyl-6-methoxy-1,4-benzoquinone in the cytosol. rxn03397_c (EC 2.1.1.201), no gene assigned.
- NADPH + O2 + H+ + 2-Octaprenyl-3-methyl-6-methoxy-1,4-benzoquinone => H2O + NADP + 2-Octaprenyl-3-methyl-5-hydroxy-6-methoxy-1,4-benzoquinone in the cytosol. 2-Octaprenyl-3-methyl-6-methoxy-1,4-benzoquinone ,NADPH2:oxygen oxidoreductase (EC 1.14.13.-), no gene assigned.
- S-Adenosyl-L-methionine + 2-Octaprenyl-3-methyl-5-hydroxy-6-methoxy-1,4-benzoquinone => S-Adenosyl-homocysteine + H+ + Ubiquinone-8 in the cytosol. 3-demethylubiquinone-9 3-o-methyltransferase (EC 2.1.1.64), no gene assigned.
- 4-Hydroxybenzoate + Farnesylfarnesylgeraniol => PPi + H+ + 3-Octaprenyl-4-hydroxybenzoate in the cytosol. all-trans-octaprenyl-diphosphate:4-hydroxybenzoate 3-octaprenyltransferase (EC 2.5.1.-, 2.5.1.39), no gene assigned.
- H+ + 3-Octaprenyl-4-hydroxybenzoate => CO2 + 2-Octaprenylphenol in the cytosol. 3-octaprenyl-4-hydroxybenzoate carboxy-lyase (EC 4.1.1.-), no gene assigned.
- S-Adenosyl-L-methionine + 2-Octaprenyl-6-hydroxyphenol => S-Adenosyl-homocysteine + H+ + 2-Octaprenyl-6-methoxyphenol in the cytosol. S-adenosyl-L-methionine:3-(all-trans-octaprenyl)benzene-1,2-diol 2-O-methyltransferase (EC 2.1.1.222), no gene assigned.

Genes: 1590_._144_._peg_._1110, 1590_._144_._peg_._1202, 1590_._144_._peg_._1204, 1590_._144_._peg_._1501, 1590_._144_._peg_._2339, 1590_._144_._peg_._2340, 1590_._144_._peg_._735, 1590_._144_._peg_._2236